AGORA2 Clostridium perfringens ATCC 13124: genome-scale metabolic model of Clostridium perfringens ATCC 13124 (version 2.01)
AGORA2 reconstructs the metabolism of human-associated microbes: drafts from KBase/ModelSEED refined with the DEMETER pipeline (Heinken et al. 2023, PMID 36658342).

The model has 1344 reactions, 1153 metabolites and 770 genes. Metabolites by compartment: cytosol 984, extracellular space 169.

Subsystems (reactions, genes):
- Exchange/demand reaction: 188, 109
- Glycerophospholipid metabolism: 179, 31
- Transport, extracellular: 167, 116
- Fatty acid synthesis: 91, 7
- Nucleotide interconversion: 68, 37
- Cell wall biosynthesis: 51, 24
- Folate metabolism: 32, 24
- Vitamin B12 metabolism: 31, 29
- Glycolysis/gluconeogenesis: 30, 30
- Pyruvate metabolism: 23, 23
- Pyrimidine synthesis: 22, 17
- Peptide metabolism: 18, 6
- NAD metabolism: 18, 21
- Arginine and proline metabolism: 17, 18
- Starch and sucrose metabolism: 17, 16
- Pyrimidine catabolism: 17, 13
- Methionine and cysteine metabolism: 16, 20
- Thiamine metabolism: 16, 14
- Aminosugar metabolism: 15, 18
- Terpenoid backbone biosynthesis: 14, 9
- Pentose phosphate pathway: 14, 17
- Fructose and mannose metabolism: 14, 13
- Vitamin B2 metabolism: 12, 12
- Phenylalanine metabolism: 12, 10
- Purine catabolism: 11, 13
- Purine synthesis: 11, 9
- Alanine and aspartate metabolism: 11, 13
- Plant polysaccharide degradation: 11, 6
- Glycine, serine, alanine, and threonine metabolism: 11, 15
- CoA synthesis: 10, 10
- Propanoate metabolism: 10, 7
- Butanoate metabolism: 10, 7
- Glyoxylate and dicarboxylate metabolism: 10, 6
- Citric acid cycle: 10, 1
- Lysine metabolism: 9, 8
- Pentose and glucuronate interconversions: 9, 10
- Bile acid metabolism: 9, 0
- Galactose metabolism: 8, 13
- Inositol phosphate metabolism: 7, 7
- Valine, leucine, and isoleucine metabolism: 7, 3
- Heme synthesis: 7, 5
- Urea cycle: 6, 4
- Tyrosine metabolism: 5, 6
- Sulfur metabolism: 5, 12
- Reactions with no subsystem: 5, 18
- Glutamate metabolism: 5, 7
- Nucleotide salvage pathway: 4, 5
- Ubiquinone and other terpenoid-quinone biosynthesis: 4, 0
- Glutathione metabolism: 4, 8
- Cholesterol metabolism: 4, 5
- Histidine metabolism: 4, 4
- Vitamin B6 metabolism: 4, 4
- Beta-alanine metabolism: 3, 2
- Tryptophan metabolism: 3, 2
- Fatty acid oxidation: 3, 4
- Biotin metabolism: 3, 5
- Drug metabolism: 3, 3
- Tetrahydrobiopterin metabolism: 3, 2
- Selenoamino acid metabolism: 3, 3
- Ascorbate and aldarate metabolism: 2, 3
- Others: 2, 2
- Nucleotide sugar metabolism: 2, 4
- tRNA Charging: 2, 2
- Lipopolysaccharide biosynthesis: 2, 3
- Naphthalene degradation: 2, 2
- Nitrogen metabolism: 2, 3
- Bile acid synthesis: 2, 2
- ROS detoxification: 2, 3
- Aminobenzoate degradation: 1, 1
- Heparan sulfate degradation: 1, 3
- Miscellaneous: 1, 1
- Taurine and hypotaurine metabolism: 1, 1
- Squalene and cholesterol synthesis: 1, 2
- Oxidative phosphorylation: 1, 2
- Vitamin A metabolism: 1, 2
- Carbon fixation in photosynthetic organisms: 1, 2
- Biosynthesis of siderophore group nonribosomal peptides: 1, 1
- Steroid metabolism: 1, 2
- Zeatin biosynthesis: 1, 1
- Unassigned: 1, 2

Biomass reaction biomass012: 0.0079397 10-Formyltetrahydrofolate + 0.0079397 2-Demethylmenaquinone 8 + 0.0079397 5-Methyltetrahydrofolate + 0.0079397 acyl carrier protein + 0.0018061 Peptidoglycan polymer (n subunits) + 0.0079397 Adenosylcobalamin + 0.0018061 Anteisoheptadecanoyllipoteichoic acid (n=24), linked, unsubstituted + 0.0018061 Anteisoheptadecanoyllipoteichoic acid (n=24), linked, N-acetyl-D-glucosamine + 0.0018061 Anteisoheptadecanoyllipoteichoic acid (n=24), linked, D-alanine substituted + 0.0018061 Anteisoheptadecanoyllipoteichoic acid (n=24), linked, glucose substituted + 0.26756 L-alanine + 0.0079397 S-Adenosyl-L-methionine + 0.1934 L-arginine + 0.14833 L-asparagine + 0.14833 L-aspartate + 41.2914 ATP + 0.0079397 calcium(2+) + 0.0079397 Chloride + 0.0085871 cardiolipin (tetraoctadecanoyl, n-C18:0) + 0.0085871 cardiolipin (14-methyl-hexadecanoyl, anteiso-C17) + 0.0085871 cardiolipin (15-methyl-hexadecanoyl, iso-C17) + 0.0079397 Coenzyme A + 0.0079397 Co2+ + 0.026124 CTP + 0.0079397 Cu2+ + 0.056954 L-cysteine + 0.019251 dATP + 0.0076281 dCTP + 0.0076281 dGTP + DNA replication + 0.019251 dTTP + 0.0079397 Flavin adenine dinucleotide oxidized + 0.0079397 Fe2+ + 0.0079397 Fe3+ + 0.26101 L-glutamine + 0.26101 L-glutamate + 0.40933 Glycine + 0.0018061 glycerol teichoic acid (n=45), linked, unsubstituted + 0.0018061 glycerol teichoic acid (n=45), linked, D-ala substituted + 0.0018061 glycerol teichoic acid (n=45), linked, glucose substituted + 0.0079397 Reduced glutathione + 0.042403 GTP + 41.257 proton + 0.081948 L-histidine + 0.0018061 Isoheptadecanoyllipoteichoic acid (n=24), linked, unsubstituted + 0.0018061 Isoheptadecanoyllipoteichoic acid (n=24), linked, N-acetyl-D-glucosamine + 0.0018061 Isoheptadecanoyllipoteichoic acid (n=24), linked, D-alanine substituted + 0.0018061 Isoheptadecanoyllipoteichoic acid (n=24), linked, glucose substituted + 0.27043 L-isoleucine + 0.0079397 potassium + 0.34746 L-leucine + 0.3237 L-lysine + 0.1135 L-methionine + 0.0079397 magnesium + 0.0079397 Mn2+ + 0.0079397 Menaquinone 8 + 0.0079397 Nicotinamide adenine dinucleotide + 0.0079397 Nicotinamide adenine dinucleotide phosphate + 0.0085871 phosphatidylethanolamine (dioctadecanoyl, n-C18:0) + 0.0085871 Phosphatidylethanolamine (14-methyl-hexadecanoyl, anteiso-C17) + 0.0085871 Phosphatidylethanolamine (15-methyl-hexadecanoyl, iso-C17) + 0.0085871 Phosphatidylglycerol (dioctadecanoyl, n-C18:0) + 0.0085871 Phosphatidylglycerol (14-methyl-hexadecanoyl, anteiso-C17) + 0.0085871 Phosphatidylglycerol (15-methyl-hexadecanoyl, iso-C17) + 0.17619 L-phenylalanine + 0.0079397 Protoheme + 0.16103 L-proline + Protein biosynthesis + 0.0079397 Putrescine + 0.0079397 Pyridoxal 5-phosphate + 0.0079397 Ubiquinone-8 + 0.0079397 Riboflavin + RNA transcription + 0.21675 L-serine + 0.0079397 Siroheme + 0.0079397 sulfate + 0.0079397 Spermidine + 0.0018061 Stearoyllipoteichoic acid (n=24), linked, unsubstituted + 0.0018061 Stearoyllipoteichoic acid (n=24), linked, N-acetyl-D-glucosamine + 0.0018061 Stearoyllipoteichoic acid (n=24), linked, D-alanine substituted + 0.0018061 Stearoyllipoteichoic acid (n=24), linked, glucose substituted + 0.0018061 minor teichoic acid (acetylgalactosamine glucose phosphate, n=30) + 0.0079397 5,6,7,8-Tetrahydrofolate + 0.0079397 Thiamine diphosphate + 0.18684 L-threonine + 0.054496 L-tryptophan + 0.11104 L-tyrosine + 0.0018061 Undecaprenyl diphosphate + 0.001806 UDP-D-glucuronate + 0.028225 UTP + 0.30772 L-valine + 0.0079397 Zinc => 0.0072242 Peptidoglycan polymer (n-1 subunits) + 41.257 ADP + 0.0079397 apoprotein + Produced biomass + 0.0079397 Cobinamide + 0.0079397 5,6-Dimethylbenzimidazole + 45.354 Water + 41.2491 hydrogenphosphate + 0.18491 Diphosphate